Glycerophospholipid metabolism in Listeria monocytogenes (part 1 of 2)
Subsystem of Listeria_monocytogenes_SLCC_2540 (opencobra/cobratoolbox), a genome-scale metabolic model of Listeria monocytogenes. It holds 164 reactions and 19 genes.

1. 14-methyl-hexa-decanoyl-ACP[acyl-carrier-protein] transferase (AIHPDCOATA)
   CoA + 14-methyl-hexa-decanoyl-ACP <=> acyl carrier protein + fa12coa,Anteiso-C17:0 CoA Anteisoheptadecanoyl-CoA  (cytosol)
   Genes: 879089.6.peg.1890

2. 2-methylbutanoyl-CoA[acyl-carrier-protein] transferase (2MBCOATA)
   2-methylbutanoyl-CoA(4-) + acyl carrier protein <=> CoA + 2-methylbutanoyl-ACP,2-methylbutyryl-ACP  (cytosol)
   Genes: 879089.6.peg.1890

3. 12-methyl-tetra-decanoyl-ACP[acyl-carrier-protein] transferase (AIPDCOATA)
   CoA + 12-methyl-tetra-decanoyl-ACP <=> acyl carrier protein + fa4coa,Anteiso-C15:0 CoA Anteisopentadecanoyl-CoA  (cytosol)
   Genes: 879089.6.peg.1890

4. 2-methylpropionyl-CoA[acyl-carrier-protein] transferase (IBCOATA)
   acyl carrier protein + isobutyryl-CoA(4-) <=> CoA + 2-methylpropionyl-ACP,isobutyryl-ACP  (cytosol)
   Genes: 879089.6.peg.1890

5. 14-methyl-pentadecanoyl-ACP[acyl-carrier-protein] transferase (IHDCOATA)
   CoA + 14-methyl-pentadecanoyl-ACP <=> acyl carrier protein + fa6coa,Iso-C16:0 CoA Isohexadecanoyl-CoA  (cytosol)
   Genes: 879089.6.peg.1890

6. 15-methyl-hexa-decanoyl-ACP[acyl-carrier-protein] transferase (IHPDCOATA)
   CoA + 15-methyl-hexa-decanoyl-ACP <=> acyl carrier protein + fa11coa, Iso-C17:0 CoA Isoheptadecanoyl-CoA  (cytosol)
   Genes: 879089.6.peg.1890

7. 13-methyl-tetra-decanoyl-ACP[acyl-carrier-protein] transferase (IPDCOATA)
   CoA + 13-methyl-tetra-decanoyl-ACP <=> acyl carrier protein + fa3coa,Iso-C15:0 CoA Isopentadecanoyl-CoA  (cytosol)
   Genes: 879089.6.peg.1890

8. 12-methyl-tridecanoyl-ACP[acyl-carrier-protein] transferase (ITDCOATA)
   CoA + 12-methyl-tridecanoyl-ACP <=> acyl carrier protein + fa1coa,Iso-C14:0 CoA Isotetradecanoyl-CoA  (cytosol)
   Genes: 879089.6.peg.1890

9. 3-methylbutanoyl-CoA[acyl-carrier-protein] transferase (IVCOATA)
   acyl carrier protein + Isovaleryl-CoA <=> CoA + 3-methylbutanoyl-ACP,isovaleryl-ACP  (cytosol)
   Genes: 879089.6.peg.1890

10. hexadecanoyl-ACP[acyl-carrier-protein] transferase (PMTCOATA)
   CoA + Palmitoyl-ACP (n-C16:0ACP) <=> acyl carrier protein + Palmitoyl-CoA (n-C16:0CoA)  (cytosol)
   Genes: 879089.6.peg.1890

11. stearyl-ACP[acyl-carrier-protein] transferase (STCOATA)
   CoA + Octadecanoyl-ACP (n-C18:0ACP) <=> acyl carrier protein + Stearoyl-CoA (n-C18:0CoA)  (cytosol)
   Genes: 879089.6.peg.1890

12. tetradecanoyl-ACP[acyl-carrier-protein] transferase (TDCOATA)
   CoA + Myristoyl-ACP (n-C14:0ACP) <=> acyl carrier protein + Tetradecanoyl-CoA (n-C14:0CoA)  (cytosol)
   Genes: 879089.6.peg.1890

13. myristoyl-1-acylglycerol-3-phosphate O-acyltransferase (ACOAAGPAT140)
   Tetradecanoyl-CoA (n-C14:0CoA) + 1-tetradecanoyl-sn-glycerol 3-phosphate => CoA + 1,2-ditetradecanoyl-sn-glycerol 3-phosphate  (cytosol)
   Genes: 879089.6.peg.1728

14. CDP-diacylglycerol synthetase (n-C14:0) (DASYN140), EC 2.7.7.41
   H+ + 1,2-ditetradecanoyl-sn-glycerol 3-phosphate + CTP => Diphosphate + CDP-1,2-ditetradecanoylglycerol  (cytosol)
   Genes: 879089.6.peg.1366

15. Phosphatidylglycerol synthase (n-C14:0) (PGSA140)
   CDP-1,2-ditetradecanoylglycerol + Glycerol 3-phosphate => H+ + CMP + Phosphatidylglycerophosphate (ditetradecanoyl, n-C14:0)  (cytosol)
   Genes: 879089.6.peg.1447

16. Phosphatidylserine syntase (n-C14:0) (PSSA140)
   CDP-1,2-ditetradecanoylglycerol + L-serine => H+ + CMP + phosphatidylserine (ditetradecanoyl, n-C14:0)  (cytosol)

17. Phosphatidylserine decarboxylase (n-C14:0) (PSD140)
   H+ + phosphatidylserine (ditetradecanoyl, n-C14:0) => CO2 + phosphatidylethanolamine (ditetradecanoyl, n-C14:0)  (cytosol)

18. stearoyl-1-acylglycerol-3-phosphate O-acyltransferase (ACOAAGPAT180)
   Stearoyl-CoA (n-C18:0CoA) + 1-octadecanoyl-sn-glycerol 3-phosphate => CoA + 1,2-dioctadecanoyl-sn-glycerol 3-phosphate  (cytosol)
   Genes: 879089.6.peg.1728

19. CDP-diacylglycerol synthetase (n-C18:0) (DASYN180), EC 2.7.7.41
   H+ + 1,2-dioctadecanoyl-sn-glycerol 3-phosphate + CTP => Diphosphate + CDP-1,2-dioctadecanoylglycerol  (cytosol)
   Genes: 879089.6.peg.1366

20. Phosphatidylglycerol synthase (n-C18:0) (PGSA180), EC 2.7.8.5
   CDP-1,2-dioctadecanoylglycerol + Glycerol 3-phosphate => H+ + CMP + Phosphatidylglycerophosphate (dioctadecanoyl, n-C18:0)  (cytosol)
   Genes: 879089.6.peg.1447

21. phosphatidylglycerol phosphate phosphatase (n-C18:0) (PGPP180), EC 3.1.3.27
   H2O + Phosphatidylglycerophosphate (dioctadecanoyl, n-C18:0) => phosphate + Phosphatidylglycerol (dioctadecanoyl, n-C18:0)  (cytosol)

22. stearoyl-cardiolipin synthase (CLPNS180)
   2 Phosphatidylglycerol (dioctadecanoyl, n-C18:0) <=> Glycerol + cardiolipin (tetraoctadecanoyl, n-C18:0)  (cytosol)
   Genes: 879089.6.peg.2540 or 879089.6.peg.8

23. myristoyl-cardiolipin synthase (CLPNS140)
   2 Phosphatidylglycerol (ditetradecanoyl, n-C14:0) <=> Glycerol + cardiolipin (tetratetradecanoyl, n-C14:0)  (cytosol)
   Genes: 879089.6.peg.2540 or 879089.6.peg.8

24. palmitoyl-cardiolipin synthase (CLPNS160)
   2 Phosphatidylglycerol (dihexadecanoyl, n-C16:0) <=> Glycerol + cardiolipin (tetrahexadecanoyl, n-C16:0)  (cytosol)
   Genes: 879089.6.peg.2540 or 879089.6.peg.8

25. anteisopentadecanoyl-cardiolipin synthase (CLPNSAI15)
   2 Phosphatidylglycerol (12-methyl-tetradecanoyl, anteiso-C15) <=> Glycerol + cardiolipin (12-methyl-tetradecanoyl, anteiso-C15)  (cytosol)
   Genes: 879089.6.peg.2540 or 879089.6.peg.8

26. anteisoheptadecanoyl-cardiolipin synthase (CLPNSAI17)
   2 Phosphatidylglycerol (14-methyl-hexadecanoyl, anteiso-C17) <=> Glycerol + cardiolipin (14-methyl-hexadecanoyl, anteiso-C17)  (cytosol)
   Genes: 879089.6.peg.2540 or 879089.6.peg.8

27. isotetradecanoyl-cardiolipin synthase (CLPNSI14)
   2 Phosphatidylglycerol (12-methyltridecanoyl, iso-C14) <=> Glycerol + cardiolipin (12-methyl-tridecanoyl, iso-C14)  (cytosol)
   Genes: 879089.6.peg.2540 or 879089.6.peg.8

28. isopentadecanoyl-cardiolipin synthase (CLPNSI15)
   2 Phosphatidylglycerol (13-methyltetradecanoyl, iso-C15) <=> Glycerol + cardiolipin (13-methyl-tetradecanoyl, iso-C15)  (cytosol)
   Genes: 879089.6.peg.2540 or 879089.6.peg.8

29. isohexadecanoyl-cardiolipin synthase (CLPNSI16)
   2 Phosphatidylglycerol (14-methylpentadecanoyl, iso-C16) <=> Glycerol + cardiolipin (14-methyl-pentadecanoyl, iso-C16)  (cytosol)
   Genes: 879089.6.peg.2540 or 879089.6.peg.8

30. isoheptadecanoyl-cardiolipin synthase (CLPNSI17)
   2 Phosphatidylglycerol (15-methyl-hexadecanoyl, iso-C17) <=> Glycerol + cardiolipin (15-methyl-hexadecanoyl, iso-C17)  (cytosol)
   Genes: 879089.6.peg.2540 or 879089.6.peg.8

31. Glycerol dehydrogenase (GLYCDx), EC 1.1.1.6
   NAD+ + Glycerol => H+ + NADH + glycerone  (cytosol)
   Genes: 879089.6.peg.1817

32. glycerol kinase (GLYK), EC 2.7.1.30
   ATP + Glycerol => H+ + ADP + Glycerol 3-phosphate  (cytosol)
   Genes: 879089.6.peg.1619

33. glycerol-3-phosphate acyltransferase (C12:0) (G3PAT120), EC 2.3.1.15
   Dodecanoyl-ACP (n-C12:0ACP) + Glycerol 3-phosphate => acyl carrier protein + 1-acyl-sn-glycerol 3-phosphate(2-)  (cytosol)
   Genes: 879089.6.peg.1335 and (879089.6.peg.1891 or 879089.6.peg.1892)

34. 1-tetradecanoyl-sn-glycerol 3-phosphate O-acyltransferase (n-C12:0) (AGPAT120), EC 2.3.1.51
   Dodecanoyl-ACP (n-C12:0ACP) + 1-acyl-sn-glycerol 3-phosphate(2-) => acyl carrier protein + 1,2-didodecanoyl-sn-glycerol 3-phosphate  (cytosol)
   Genes: 879089.6.peg.1728

35. CDP-diacylglycerol synthetase (n-C12:0) (DASYN120), EC 2.7.7.41
   H+ + CTP + 1,2-didodecanoyl-sn-glycerol 3-phosphate => Diphosphate + CDP-1,2-didodecanoylglycerol  (cytosol)
   Genes: 879089.6.peg.1366

36. Phosphatidylglycerol synthase (n-C12:0) (PGSA120), EC 2.7.8.5
   CDP-1,2-didodecanoylglycerol + Glycerol 3-phosphate => H+ + CMP + Phosphatidylglycerophosphate (didodecanoyl, n-C12:0)  (cytosol)
   Genes: 879089.6.peg.1447

37. Phosphatidylserine syntase (n-C12:0) (PSSA120), EC 2.7.8.8
   CDP-1,2-didodecanoylglycerol + L-serine => H+ + CMP + phosphatidylserine (didodecanoyl, n-C12:0)  (cytosol)

38. Phosphatidylserine decarboxylase (n-C12:0) (PSD120), EC 4.1.1.65
   H+ + phosphatidylserine (didodecanoyl, n-C12:0) => CO2 + phosphatidylethanolamine (didodecanoyl, n-C12:0)  (cytosol)

39. Lysophospholipase L1 (2-acylglycerophosphotidate, n-C12:0) (LPLIPAL1A120)
   H2O + 1-acyl-sn-glycerol 3-phosphate(2-) => H+ + laurate + Glycerol 3-phosphate  (cytosol)
   Genes: 879089.6.peg.1309

40. glycerol-3-phosphate acyltransferase (C14:0) (G3PAT140), EC 2.3.1.15
   Myristoyl-ACP (n-C14:0ACP) + Glycerol 3-phosphate => acyl carrier protein + 1-tetradecanoyl-sn-glycerol 3-phosphate  (cytosol)
   Genes: 879089.6.peg.1335 and (879089.6.peg.1891 or 879089.6.peg.1892)

41. 1-tetradecanoyl-sn-glycerol 3-phosphate O-acyltransferase (n-C14:0) (AGPAT140), EC 2.3.1.51
   Myristoyl-ACP (n-C14:0ACP) + 1-tetradecanoyl-sn-glycerol 3-phosphate => acyl carrier protein + 1,2-ditetradecanoyl-sn-glycerol 3-phosphate  (cytosol)
   Genes: 879089.6.peg.1728

42. Lysophospholipase L1 (2-acylglycerophosphotidate, n-C14:0) (LPLIPAL1A140)
   H2O + 1-tetradecanoyl-sn-glycerol 3-phosphate => H+ + tetradecanoate (n-C14:0) + Glycerol 3-phosphate  (cytosol)
   Genes: 879089.6.peg.1309

43. glycerol-3-phosphate acyltransferase (C14:1) (G3PAT141), EC 2.3.1.15
   cis-tetradec-7-enoyl-[acyl-carrier protein] (n-C14:1) + Glycerol 3-phosphate => acyl carrier protein + 1-tetradec-7-enoyl-sn-glycerol 3-phosphate  (cytosol)
   Genes: 879089.6.peg.1335 and (879089.6.peg.1891 or 879089.6.peg.1892)

44. 1-tetradec-7-enoyl-sn-glycerol 3-phosphate O-acyltransferase (n-C14:1) (AGPAT141), EC 2.3.1.51
   1-tetradec-7-enoyl-sn-glycerol 3-phosphate + cis-tetradec-7-enoyl-[acyl-carrier protein] (n-C14:1) => acyl carrier protein + 1,2-ditetradec-7-enoyl-sn-glycerol 3-phosphate  (cytosol)
   Genes: 879089.6.peg.1728

45. CDP-diacylglycerol synthetase (n-C14:1) (DASYN141), EC 2.7.7.41
   H+ + CTP + 1,2-ditetradec-7-enoyl-sn-glycerol 3-phosphate => Diphosphate + CDP-1,2-ditetradec-7-enoylglycerol  (cytosol)
   Genes: 879089.6.peg.1366

46. Phosphatidylglycerol synthase (n-C14:1) (PGSA141)
   CDP-1,2-ditetradec-7-enoylglycerol + Glycerol 3-phosphate => H+ + CMP + Phosphatidylglycerophosphate (ditetradec-7-enoyl, n-C14:1)  (cytosol)
   Genes: 879089.6.peg.1447

47. Lysophospholipase L1 (2-acylglycerophosphotidate, n-C14:1) (LPLIPAL1A141)
   H2O + 1-tetradec-7-enoyl-sn-glycerol 3-phosphate => H+ + Glycerol 3-phosphate + tetradecenoate (n-C14:1)  (cytosol)
   Genes: 879089.6.peg.1309

48. glycerol-3-phosphate acyltransferase (C16:0) (G3PAT160), EC 2.3.1.15
   Palmitoyl-ACP (n-C16:0ACP) + Glycerol 3-phosphate => acyl carrier protein + 1-hexadecanoyl-sn-glycerol 3-phosphate  (cytosol)
   Genes: 879089.6.peg.1335 and (879089.6.peg.1891 or 879089.6.peg.1892)

49. palmitoyl-1-acylglycerol-3-phosphate O-acyltransferase (ACOAAGPAT160)
   Palmitoyl-CoA (n-C16:0CoA) + 1-hexadecanoyl-sn-glycerol 3-phosphate => CoA + 1,2-dihexadecanoyl-sn-glycerol 3-phosphate  (cytosol)
   Genes: 879089.6.peg.1728

50. CDP-diacylglycerol synthetase (n-C16:0) (DASYN160), EC 2.7.7.41
   H+ + 1,2-dihexadecanoyl-sn-glycerol 3-phosphate + CTP => Diphosphate + CDP-1,2-dihexadecanoylglycerol  (cytosol)
   Genes: 879089.6.peg.1366

51. Phosphatidylglycerol synthase (n-C16:0) (PGSA160), EC 2.7.8.5
   CDP-1,2-dihexadecanoylglycerol + Glycerol 3-phosphate => H+ + CMP + Phosphatidylglycerophosphate (dihexadecanoyl, n-C16:0)  (cytosol)
   Genes: 879089.6.peg.1447

52. Phosphatidylserine syntase (n-C16:0) (PSSA160), EC 2.7.8.8
   CDP-1,2-dihexadecanoylglycerol + L-serine => H+ + CMP + phosphatidylserine (dihexadecanoyl, n-C16:0)  (cytosol)

53. Phosphatidylserine decarboxylase (n-C16:0) (PSD160), EC 4.1.1.65
   H+ + phosphatidylserine (dihexadecanoyl, n-C16:0) => CO2 + phosphatidylethanolamine (dihexadecanoyl, n-C16:0)  (cytosol)

54. 1-hexadecanoyl-sn-glycerol 3-phosphate O-acyltransferase (n-C16:0) (AGPAT160), EC 2.3.1.51
   Palmitoyl-ACP (n-C16:0ACP) + 1-hexadecanoyl-sn-glycerol 3-phosphate => acyl carrier protein + 1,2-dihexadecanoyl-sn-glycerol 3-phosphate  (cytosol)
   Genes: 879089.6.peg.1728

55. Lysophospholipase L1 (2-acylglycerophosphotidate, n-C16:0) (LPLIPAL1A160)
   H2O + 1-hexadecanoyl-sn-glycerol 3-phosphate => H+ + Hexadecanoate (n-C16:0) + Glycerol 3-phosphate  (cytosol)
   Genes: 879089.6.peg.1309

56. glycerol-3-phosphate acyltransferase (C16:1) (G3PAT161), EC 2.3.1.15
   cis-hexadec-9-enoyl-[acyl-carrier protein] (n-C16:1) + Glycerol 3-phosphate => acyl carrier protein + 1-hexadec-9-enoyl-sn-glycerol 3-phosphate  (cytosol)
   Genes: 879089.6.peg.1335 and (879089.6.peg.1891 or 879089.6.peg.1892)

57. 1-hexadec-7-enoyl-sn-glycerol 3-phosphate O-acyltransferase (n-C16:1) (AGPAT161), EC 2.3.1.51
   1-hexadec-9-enoyl-sn-glycerol 3-phosphate + cis-hexadec-9-enoyl-[acyl-carrier protein] (n-C16:1) => acyl carrier protein + 1,2-dihexadec-9-enoyl-sn-glycerol 3-phosphate  (cytosol)
   Genes: 879089.6.peg.1728

58. CDP-diacylglycerol synthetase (n-C16:1) (DASYN161), EC 2.7.7.41
   H+ + CTP + 1,2-dihexadec-9-enoyl-sn-glycerol 3-phosphate => Diphosphate + CDP-1,2-dihexadec-9-enoylglycerol  (cytosol)
   Genes: 879089.6.peg.1366

59. Phosphatidylglycerol synthase (n-C16:1) (PGSA161), EC 2.7.8.5
   CDP-1,2-dihexadec-9-enoylglycerol + Glycerol 3-phosphate => H+ + CMP + Phosphatidylglycerophosphate (dihexadec-9-enoyl, n-C16:1)  (cytosol)
   Genes: 879089.6.peg.1447

60. Lysophospholipase L1 (2-acylglycerophosphotidate, n-C16:1) (LPLIPAL1A161)
   H2O + 1-hexadec-9-enoyl-sn-glycerol 3-phosphate => H+ + Hexadecenoate (n-C16:1) + Glycerol 3-phosphate  (cytosol)
   Genes: 879089.6.peg.1309

61. glycerol-3-phosphate acyltransferase (C18:0) (G3PAT180), EC 2.3.1.15
   Octadecanoyl-ACP (n-C18:0ACP) + Glycerol 3-phosphate => acyl carrier protein + 1-octadecanoyl-sn-glycerol 3-phosphate  (cytosol)
   Genes: 879089.6.peg.1335 and (879089.6.peg.1891 or 879089.6.peg.1892)

62. 1-octadecanoyl-sn-glycerol 3-phosphate O-acyltransferase (n-C18:0) (AGPAT180), EC 2.3.1.51
   1-octadecanoyl-sn-glycerol 3-phosphate + Octadecanoyl-ACP (n-C18:0ACP) => acyl carrier protein + 1,2-dioctadecanoyl-sn-glycerol 3-phosphate  (cytosol)
   Genes: 879089.6.peg.1728

63. Phosphatidate phosphatase (n-C18:0) (PAPA180)
   H2O + 1,2-dioctadecanoyl-sn-glycerol 3-phosphate => 1,2-Diacyl-sn-glycerol (dioctadecanoyl, n-C18:0) + phosphate  (cytosol)

64. diacylglycerol kinase (n-C18:0) (DAGK180)
   1,2-Diacyl-sn-glycerol (dioctadecanoyl, n-C18:0) + ATP => H+ + ADP + 1,2-dioctadecanoyl-sn-glycerol 3-phosphate  (cytosol)
   Genes: 879089.6.peg.1544

65. Lysophospholipase L1 (2-acylglycerophosphotidate, n-C18:0) (LPLIPAL1A180)
   H2O + 1-octadecanoyl-sn-glycerol 3-phosphate => H+ + octadecanoate (n-C18:0) + Glycerol 3-phosphate  (cytosol)
   Genes: 879089.6.peg.1309

66. glycerol-3-phosphate acyltransferase (C18:1) (G3PAT181), EC 2.3.1.15
   cis-octadec-11-enoyl-[acyl-carrier protein] (n-C18:1) + Glycerol 3-phosphate => acyl carrier protein + 1-octadec-11-enoyl-sn-glycerol 3-phosphate  (cytosol)
   Genes: 879089.6.peg.1335 and (879089.6.peg.1891 or 879089.6.peg.1892)

67. 1-octadec-7-enoyl-sn-glycerol 3-phosphate O-acyltransferase (n-C18:1) (AGPAT181), EC 2.3.1.51
   1-octadec-11-enoyl-sn-glycerol 3-phosphate + cis-octadec-11-enoyl-[acyl-carrier protein] (n-C18:1) => acyl carrier protein + 1,2-dioctadec-11-enoyl-sn-glycerol 3-phosphate  (cytosol)
   Genes: 879089.6.peg.1728

68. CDP-diacylglycerol synthetase (n-C18:1) (DASYN181), EC 2.7.7.41
   H+ + CTP + 1,2-dioctadec-11-enoyl-sn-glycerol 3-phosphate => Diphosphate + CDP-1,2-dioctadec-11-enoylglycerol  (cytosol)
   Genes: 879089.6.peg.1366

69. Phosphatidylglycerol synthase (n-C18:1) (PGSA181), EC 2.7.8.5
   CDP-1,2-dioctadec-11-enoylglycerol + Glycerol 3-phosphate => H+ + CMP + Phosphatidylglycerophosphate (dioctadec-11-enoyl, n-C18:1)  (cytosol)
   Genes: 879089.6.peg.1447

70. Lysophospholipase L1 (2-acylglycerophosphotidate, n-C18:1) (LPLIPAL1A181)
   H2O + 1-octadec-11-enoyl-sn-glycerol 3-phosphate => H+ + octadecenoate (n-C18:1) + Glycerol 3-phosphate  (cytosol)
   Genes: 879089.6.peg.1309

71. anteisopentadecanoyl-glycerol-3-phosphate O-acyltransferase (G3PATAI15)
   H+ + fa4coa,Anteiso-C15:0 CoA Anteisopentadecanoyl-CoA + Glycerol 3-phosphate => CoA + 1-anteisopentadecanoyl-sn-glycerol 3-phosphate (12-methyl-tetradecanoyl, anteiso-C15)  (cytosol)
   Genes: 879089.6.peg.1335 and (879089.6.peg.1891 or 879089.6.peg.1892)

72. anteisopentadecanoyl-1-acylglycerol-3-phosphate O-acyltransferase (ACOAAGPATAI15)
   1-anteisopentadecanoyl-sn-glycerol 3-phosphate (12-methyl-tetradecanoyl, anteiso-C15) + fa4coa,Anteiso-C15:0 CoA Anteisopentadecanoyl-CoA => H+ + CoA + 1,2-dianteisopentadecanoyl-sn-glycerol 3-phosphate (12-methyl-tetradecanoyl, anteiso-C15)  (cytosol)
   Genes: 879089.6.peg.1728

73. anteisopentadecanoyl-phosphatidate cytidylyltransferase (DASYNAI15)
   H+ + 1,2-dianteisopentadecanoyl-sn-glycerol 3-phosphate (12-methyl-tetradecanoyl, anteiso-C15) + CTP => Diphosphate + CDP-1,2-dianteisopentadecanoylglycerol (12-methyl-tetradecanoyl, anteiso-C15)  (cytosol)
   Genes: 879089.6.peg.1366

74. anteisopentadecanoyl-CDPdiacylglycerolsn-glycerol-3-phosphate 3-phosphatidyltransferase (PGSAAI15)
   CDP-1,2-dianteisopentadecanoylglycerol (12-methyl-tetradecanoyl, anteiso-C15) + Glycerol 3-phosphate => H+ + CMP + Phosphatidylglycerophosphate (12-methyl-tetradecanoyl, anteiso-C15)  (cytosol)
   Genes: 879089.6.peg.1447

75. anteisoheptadecanoyl-glycerol-3-phosphate O-acyltransferase (G3PATAI17)
   fa12coa,Anteiso-C17:0 CoA Anteisoheptadecanoyl-CoA + Glycerol 3-phosphate => CoA + 1-anteisoheptadecanoyl-sn-glycerol 3-phosphate (14-methyl-hexadecanoyl, anteiso-C17)  (cytosol)
   Genes: 879089.6.peg.1335 and (879089.6.peg.1891 or 879089.6.peg.1892)

76. anteisoheptadecanoyl-1-acylglycerol-3-phosphate O-acyltransferase (ACOAAGPATAI17)
   1-anteisoheptadecanoyl-sn-glycerol 3-phosphate (14-methyl-hexadecanoyl, anteiso-C17) + fa12coa,Anteiso-C17:0 CoA Anteisoheptadecanoyl-CoA => CoA + 1,2-dianteisoheptadecanoyl-sn-glycerol 3-phosphate (14-methyl-hexadecanoyl, anteiso-C17)  (cytosol)
   Genes: 879089.6.peg.1728

77. anteisoheptadecanoyl-phosphatidate cytidylyltransferase (DASYNAI17)
   H+ + 1,2-dianteisoheptadecanoyl-sn-glycerol 3-phosphate (14-methyl-hexadecanoyl, anteiso-C17) + CTP => Diphosphate + CDP-1,2-dianteisoheptadecanoylglycerol (14-methyl-hexadecanoyl, anteiso-C17)  (cytosol)
   Genes: 879089.6.peg.1366

78. anteisoheptadecanoyl-CDPdiacylglycerolsn-glycerol-3-phosphate 3-phosphatidyltransferase (PGSAAI17)
   CDP-1,2-dianteisoheptadecanoylglycerol (14-methyl-hexadecanoyl, anteiso-C17) + Glycerol 3-phosphate => H+ + CMP + Phosphatidylglycerophosphate (14-methyl-hexadecanoyl, anteiso-C17)  (cytosol)
   Genes: 879089.6.peg.1447

79. anteisoheptadecanoyl-Phosphatidylglycerophosphate phosphohydrolase (PGPPAI17)
   H2O + Phosphatidylglycerophosphate (14-methyl-hexadecanoyl, anteiso-C17) => phosphate + Phosphatidylglycerol (14-methyl-hexadecanoyl, anteiso-C17)  (cytosol)

80. anteisoheptadecanoyl-CDPdiacylglycerol-serine O-phosphatidyltransferase (PSSAAI17)
   CDP-1,2-dianteisoheptadecanoylglycerol (14-methyl-hexadecanoyl, anteiso-C17) + L-serine => H+ + CMP + Phosphatidylserine (14-methyl-hexadecanoyl, anteiso-C17)  (cytosol)

81. anteisoheptadecanoyl-phosphatidylserine decarboxylase (PSDAI17)
   H+ + Phosphatidylserine (14-methyl-hexadecanoyl, anteiso-C17) => CO2 + Phosphatidylethanolamine (14-methyl-hexadecanoyl, anteiso-C17)  (cytosol)

82. anteisoheptadecanoyl-phosphatidic acid phosphatase (PAAI17P)
   H2O + 1,2-dianteisoheptadecanoyl-sn-glycerol 3-phosphate (14-methyl-hexadecanoyl, anteiso-C17) => phosphate + 1,2-Dianteisoheptadecanoyl-sn-glycerol  (cytosol)

83. anteisoheptadecanoyl-UDP-glucosyltransferase (monoglucosyl) (AIHDUDPMG)
   UDPglucose + 1,2-Dianteisoheptadecanoyl-sn-glycerol <=> H+ + UDP + Monoglucosyl-1,2 dianteisoheptadecanoylglycerol  (cytosol)